One subsystem of Lactobacillus murinus ASF361 (Tjmoutinho/Lactobacillus), a genome-scale metabolic model of Ligilactobacillus murinus ASF361: 6 reactions and 1 gene.
The model file names no subsystems; reactions are grouped by the subsystem or pathway that their identifiers have in BiGG, VMH, KEGG or MetaCyc, so a group may be only a fragment of its pathway.

1. hydroxycinnamoyl-CoA:anthocyanidin 3,5-diglucoside 5-O-glucoside-6'''-O-hydroxycinnamoyltransferase, EC 2.3.1.153
   4-Coumaroyl-CoA + Pelargonin <-> CoA + Pelargonidin 3-O-beta-D-glucoside 5-O-(6-coumaroyl-beta-D-glucoside)  (cytosol)
   Genes: 1235801_._4_._peg_._692

2. hydroxycinnamoyl-CoA:anthocyanidin 3,5-diglucoside 5-O-glucoside-6'''-O-hydroxycinnamoyltransferase, EC 2.3.1.153
   Caffeoyl-CoA + Cyanin <-> CoA + Cyanidin 3-glucoside 5-caffeoylglucoside  (cytosol)
   Genes: 1235801_._4_._peg_._692

3. hydroxycinnamoyl-CoA:anthocyanidin 3,5-diglucoside 5-O-glucoside-6'''-O-hydroxycinnamoyltransferase, EC 2.3.1.153
   Caffeoyl-CoA + Delphin <-> CoA + Delphinidin 3-glucoside 5-caffoyl-glucoside  (cytosol)
   Genes: 1235801_._4_._peg_._692

4. hydroxycinnamoyl-CoA:anthocyanidin 3,5-diglucoside 5-O-glucoside-6'''-O-hydroxycinnamoyltransferase, EC 2.3.1.153
   4-Coumaroyl-CoA + Delphin <-> CoA + Delphinidin 3-O-beta-D-glucoside 5-O-(6-coumaroyl-beta-D-glucoside)  (cytosol)
   Genes: 1235801_._4_._peg_._692

5. hydroxycinnamoyl-CoA:anthocyanidin 3,5-diglucoside 5-O-glucoside-6'''-O-hydroxycinnamoyltransferase, EC 2.3.1.153
   Caffeoyl-CoA + Pelargonin <-> CoA + Pelargonidin 3-glucoside 5-caffeoylglucoside  (cytosol)
   Genes: 1235801_._4_._peg_._692

6. hydroxycinnamoyl-CoA:anthocyanidin 3,5-diglucoside 5-O-glucoside-6'''-O-hydroxycinnamoyltransferase, EC 2.3.1.153
   4-Coumaroyl-CoA + Cyanin <-> CoA + Cyanidin 3-O-beta-D-glucoside 5-O-(6-coumaroyl-beta-D-glucoside)  (cytosol)
   Genes: 1235801_._4_._peg_._692

Subsystem: Anthocyanin biosynthesis